mevalonate pathway III (archaea) in Clostridium sp. CAG:921
Subsystem of 1262847.0 (lanl/friendlyNets), a genome-scale metabolic model of Clostridium sp. CAG:921. It holds 3 reactions.
The model file names no subsystems; reactions are grouped by the subsystem or pathway that their identifiers have in BiGG, VMH, KEGG or MetaCyc, so a group may be only a fragment of its pathway.

1. rxn43975_c0, EC 2.7.1.185
   ATP + Mevalonic acid => (3R)-5-hydroxy-3-methyl-3-(phosphonatooxy)pentanoate + ADP + H+  (cytosol)

2. (R)-mevalonate 3-phosphate 5-hosphotransferase (rxn42732_c0), EC 2.7.1.186
   ATP + (3R)-5-hydroxy-3-methyl-3-(phosphonatooxy)pentanoate => (3R)-3-methyl-3,5-bis(phosphonatooxy)pentanoate + ADP + H+  (cytosol)

3. rxn41263_c0, EC 4.1.1.110
   H+ + (3R)-3-methyl-3,5-bis(phosphonatooxy)pentanoate => Isopentenyl phosphate + Phosphate + CO2  (cytosol)